Folate metabolism in Bifidobacterium breve MCC 1114
Subsystem of AGORA2 Bifidobacterium breve MCC 1114, a genome-scale metabolic model of Bifidobacterium breve MCC 1114, version 2.01. It holds 21 reactions and 11 genes.

1. 4-amino-4-deoxychorismate synthase (ADCS), EC 2.6.1.85
   chorismate + L-glutamine → 4-amino-4-deoxychorismate + L-glutamate  (cytosol)
   Genes: BBM1114_RS00895
   MetaNetX MNXR30623

2. 4-aminobenzoate synthase (ADCL), EC 4.1.3.38
   4-amino-4-deoxychorismate → 4-Aminobenzoate + H+ + Pyruvate  (cytosol)
   Genes: BBM1114_RS07945
   MetaNetX MNXR467

3. dihydropteroate synthase (DHPS), EC 2.5.1.15
   2-Amino-4-hydroxy-6-hydroxymethyl-7,8-dihydropteridine + 4-Aminobenzoate → Dihydropteroate + H2O  (cytosol)
   Genes: BBM1114_RS05370
   MetaNetX MNXR1587

4. dihydrofolate synthase (DHFS), EC 6.3.2.12
   ATP + Dihydropteroate + L-glutamate → ADP + 7,8-Dihydrofolate + H+ + phosphate  (cytosol)
   Genes: BBM1114_RS01800 and BBM1114_RS01800
   MetaNetX MNXR32670

5. dihydrofolate reductase (DHFOR2), EC 1.5.1.3
   7,8-Dihydrofolate + NADP+ ⇌ Folate + NADPH  (cytosol)
   Genes: BBM1114_RS05140
   MetaNetX MNXR2269

6. Dihydrofolate Reductase (DHFR), EC 1.5.1.3
   7,8-Dihydrofolate + H+ + NADPH ⇌ NADP+ + 5,6,7,8-Tetrahydrofolate  (cytosol)
   Genes: BBM1114_RS05140
   Rhea 15012; KEGG R00939; MetaNetX MNXR97401

7. TetrahydrofolateL-glutamate gamma-ligase (ADP-forming) (FPGS_tm), EC 6.3.2.17
   ATP + L-glutamate + 5,6,7,8-Tetrahydrofolate → ADP + H+ + phosphate + Tetrahydrofolyl-[Glu](2)  (cytosol)
   Genes: BBM1114_RS01800 and BBM1114_RS01800
   MetaNetX MNXR82872

8. Formate-Tetrahydrofolate Ligase (FTHFL), EC 6.3.2.17
   ATP + Formate + 5,6,7,8-Tetrahydrofolate → 10-Formyltetrahydrofolate + ADP + phosphate  (cytosol)
   Genes: BBM1114_RS07560
   MetaNetX MNXR2319

9. Folylpolyglutamate Synthetase (10Fthf) (FPGS7), EC 6.3.2.17
   10-Formyltetrahydrofolate + ATP + 4 L-glutamate → 10-formyltetrahydrofolate-[Glu](5) + ADP + 3 H2O + H+ + phosphate  (cytosol)
   Genes: BBM1114_RS01800 and BBM1114_RS01800
   MetaNetX MNXR81305

10. Methenyltetrahydrofolate Cyclohydrolase (MTHFC), EC 3.5.4.9
   H2O + 5,10-Methenyltetrahydrofolate ⇌ 10-Formyltetrahydrofolate + H+  (cytosol)
   Genes: BBM1114_RS07560 or (BBM1114_RS09525 and BBM1114_RS09525)
   Rhea 23703; KEGG R01655; MetaNetX MNXR101748

11. dihydropteroate synthase (FOLD3), EC 2.5.1.15
   2-Amino-4-hydroxy-6-hydroxymethyl-7,8-dihydropteridine diphosphate + 4-Aminobenzoate → Dihydropteroate + Diphosphate  (cytosol)
   Genes: BBM1114_RS05370
   MetaNetX MNXR69004

12. alkaline phosphatase (Dihydroneopterin) (AKP1), EC 3.1.3.1
   7,8-dihydroneopterin 3-triphosphate(4-) + 3 H2O → Dihydroneopterin + 2 H+ + 3 phosphate  (cytosol)
   MetaNetX MNXR603

13. dihydroneopterin aldolase (DHNPA), EC 4.1.2.25
   Dihydroneopterin → 2-Amino-4-hydroxy-6-hydroxymethyl-7,8-dihydropteridine + glycolaldehyde  (cytosol)
   Genes: BBM1114_RS05375
   MetaNetX MNXR1567

14. 2-amino-4-hydroxy-6-hydroxymethyldihydropteridine diphosphokinase (HPPK), EC 2.7.6.3
   2-Amino-4-hydroxy-6-hydroxymethyl-7,8-dihydropteridine + ATP → 2-Amino-4-hydroxy-6-hydroxymethyl-7,8-dihydropteridine diphosphate + AMP + H+  (cytosol)
   Genes: BBM1114_RS05375
   MetaNetX MNXR55638

15. 5-Formethyltetrahydrofolate Cyclo-Ligase (FTHFCL), EC 6.3.3.2
   5-formyltetrahydrofolate(2-) + ATP → ADP + 5,10-Methenyltetrahydrofolate + phosphate  (cytosol)
   Genes: BBM1114_RS04545
   Rhea 10491; KEGG R02301; MetaNetX MNXR99668

16. Methylenetetrahydrofolate Dehydrogenase (NADP) (MTHFD), EC 1.5.1.5
   5,10-Methylenetetrahydrofolate + NADP+ ⇌ 5,10-Methenyltetrahydrofolate + NADPH  (cytosol)
   Genes: BBM1114_RS09525 and BBM1114_RS09525
   Rhea 22815; KEGG R01220; MetaNetX MNXR101749

17. methylenetetrahydrofolate reductase NADPH2 (METFR), EC 1.5.1.20
   5-Methyltetrahydrofolate + NADP+ ⇌ 2 H+ + 5,10-Methylenetetrahydrofolate + NADPH  (cytosol)
   Genes: BBM1114_RS09250
   MetaNetX MNXR3645

18. GTP 7, 8-8, 9-Dihydrolase (r0120), EC 3.5.4.16
   GTP + H2O → Formamidopyrimidine nucleoside triphosphate  (cytosol)
   Genes: BBM1114_RS05365
   MetaNetX MNXR2834

19. Formamidopyrimidine Nucleoside Triphosphate 7, 8-8, 9-Dihydrolase (r0775), EC 3.5.4.16
   Formamidopyrimidine nucleoside triphosphate + H2O → 2,5-Diaminopyrimidine nucleoside triphosphate + Formate + H+  (cytosol)
   Genes: BBM1114_RS05365
   MetaNetX MNXR85297

20. GTP 7, 8-8, 9-Dihydrolase (r0777), EC 3.5.4.16
   2,5-Diaminopyrimidine nucleoside triphosphate → 2,5-Diamino-6-(5-triphosphoryl-3,4-trihydroxy-2-oxopentyl)- amino-4-oxopyrimidine  (cytosol)
   Genes: BBM1114_RS05365
   MetaNetX MNXR74388

21. 2-Amino-4-Hydroxy-6- (Erythro-1, 2, 3-Trihydroxypropyl) Dihydropteridine Triphosphate 7, 8-8, 9-Dihydrolase (r0708), EC 3.5.4.16
   7,8-dihydroneopterin 3-triphosphate(4-) + H2O → 2,5-Diamino-6-(5-triphosphoryl-3,4-trihydroxy-2-oxopentyl)- amino-4-oxopyrimidine  (cytosol)
   Genes: BBM1114_RS05365
   MetaNetX MNXR74304

Genes: BBM1114_RS07945, BBM1114_RS00895, BBM1114_RS05140, BBM1114_RS01800, BBM1114_RS05375, BBM1114_RS05370, BBM1114_RS04545, BBM1114_RS07560, BBM1114_RS09250, BBM1114_RS09525, BBM1114_RS05365